Biosynthesis of secondary metabolites - Streptomyces sp. CCM_MD2014 (part 3 of 3)
KEGG pathway strd01110
Organism: Streptomyces sp. CCM_MD2014 (Prokaryotes > Bacteria > Actinomycetota > Streptomyces)
Projected from a reference pathway through KEGG orthologs, so not all of it need apply to this organism.

[Further reactions]
  L-Proline <=> (S)-1-Pyrroline-5-carboxylate. L-Proline + NADP+ <=> (S)-1-Pyrroline-5-carboxylate + NADPH + H+ (R01251, EC 1.5.1.2). Catalysed by pyrroline-5-carboxylate reductase: NI25_16835.
  L-Proline <=> (S)-1-Pyrroline-5-carboxylate. L-Proline + Quinone <=> (S)-1-Pyrroline-5-carboxylate + Hydroquinone (R01253, EC 1.5.5.2). Catalysed by proline dehydrogenase: NI25_11620.
  ATP + Glycerol <=> ADP + sn-Glycerol 3-phosphate (R00847, EC 2.7.1.30). Catalysed by glycerol kinase: glpK (NI25_01150), glpK (NI25_30890).
  Links sn-Glycerol 3-phosphate and Glycerol. sn-Glycerol 3-phosphate + H2O <=> Glycerol + Orthophosphate (R00841, EC 3.1.3.21). Catalysed by glycerol-1-phosphatase: NI25_30280.
  Links D-Glyceraldehyde and D-Glycerate. D-Glyceraldehyde + NAD+ + H2O <=> D-Glycerate + NADH + H+ (R01752, EC 1.2.1.3). Catalysed by aldehyde dehydrogenase (NAD+): NI25_14340, NI25_17220, NI25_30650, NI25_36745.
  CDP-diacylglycerol <=> Phosphatidylserine. CDP-diacylglycerol + L-Serine <=> CMP + Phosphatidylserine (R01800, EC 2.7.8.8). Catalysed by CDP-diacylglycerol---serine O-phosphatidyltransferase: NI25_06065.
  Phosphatidylserine <=> Phosphatidylethanolamine. Phosphatidylserine <=> Phosphatidylethanolamine + CO2 (R02055, EC 4.1.1.65). Catalysed by phosphatidylserine decarboxylase: NI25_06060.
  Phosphatidate <=> CDP-diacylglycerol. CTP + Phosphatidate <=> Diphosphate + CDP-diacylglycerol (R01799, EC 2.7.7.41). Catalysed by phosphatidate cytidylyltransferase: NI25_11040.
  Phosphatidate <=> 1-Acyl-sn-glycerol 3-phosphate. Phosphatidate + CoA <=> 1-Acyl-sn-glycerol 3-phosphate + Acyl-CoA (R02241, EC 2.3.1.51). Catalysed by 1-acyl-sn-glycerol-3-phosphate acyltransferase: NI25_28565, NI25_30425, NI25_31340, NI25_33110.
  Phosphatidylcholine <=> 1,2-Diacyl-sn-glycerol. Phosphatidylcholine + H2O <=> 1,2-Diacyl-sn-glycerol + Choline phosphate (R01312, EC 3.1.4.3). Catalysed by phospholipase C: NI25_04950.
  Links Triacylglycerol and 1,2-Diacyl-sn-glycerol. Triacylglycerol + CoA <=> 1,2-Diacyl-sn-glycerol + Acyl-CoA (R02251, EC 2.3.1.20). Catalysed by wax synthase / diacylglycerol O-acyltransferase: NI25_03380, NI25_32800; diacylglycerol O-acyltransferase / trehalose O-mycolyltransferase / mycolyltransferase Ag85: NI25_05335.
  Phosphatidylethanolamine <=> 1,2-Diacyl-sn-glycerol. Phosphatidylethanolamine + H2O <=> 1,2-Diacyl-sn-glycerol + Ethanolamine phosphate (R02052, EC 3.1.4.3). Catalysed by phospholipase C: NI25_04950.
  ADP <=> ATP. ATP + NDP <=> ADP + Nucleoside triphosphate (R00331, EC 2.7.4.6). Catalysed by nucleoside-diphosphate kinase: NI25_25990.
  L-Ornithine <=> L-Glutamate 5-semialdehyde. L-Ornithine + 2-Oxoglutarate <=> L-Glutamate 5-semialdehyde + L-Glutamate (R00667, EC 2.6.1.13). Catalysed by ornithine--oxo-acid transaminase: NI25_04595, rocD (NI25_33135).
  L-Glutamate 5-semialdehyde <=> L-Glutamyl 5-phosphate. L-Glutamate 5-semialdehyde + Orthophosphate + NADP+ <=> L-Glutamyl 5-phosphate + NADPH + H+ (R03313, EC 1.2.1.41). Catalysed by glutamate-5-semialdehyde dehydrogenase: NI25_26115.
  N-Acetyl-L-glutamate 5-semialdehyde <=> N-Acetyl-L-glutamate 5-phosphate. N-Acetyl-L-glutamate 5-semialdehyde + Orthophosphate + NADP+ <=> N-Acetyl-L-glutamate 5-phosphate + NADPH + H+ (R03443, EC 1.2.1.38). Catalysed by N-acetyl-gamma-glutamyl-phosphate reductase: NI25_31270.
  L-Ornithine <=> Putrescine. L-Ornithine <=> Putrescine + CO2 (R00670, EC 4.1.1.17). Catalysed by ornithine decarboxylase: NI25_09205.
  S-Adenosylmethioninamine + Putrescine <=> Spermidine. S-Adenosylmethioninamine + Putrescine <=> 5'-Methylthioadenosine + Spermidine (R01920, EC 2.5.1.16). Catalysed by spermidine synthase: NI25_17945.
  sn-Glycerol 3-phosphate <=> Glycerone phosphate. sn-Glycerol 3-phosphate + NAD+ <=> Glycerone phosphate + NADH + H+ (R00842, EC 1.1.1.94). Catalysed by glycerol-3-phosphate dehydrogenase (NAD(P)+): NI25_11395.
  sn-Glycerol 3-phosphate <=> Glycerone phosphate. sn-Glycerol 3-phosphate + NADP+ <=> Glycerone phosphate + NADPH + H+ (R00844, EC 1.1.1.94). Catalysed by glycerol-3-phosphate dehydrogenase (NAD(P)+): NI25_11395.
  sn-Glycerol 3-phosphate <=> Glycerone phosphate. sn-Glycerol 3-phosphate + FAD <=> Glycerone phosphate + FADH2 (R00848, EC 1.1.5.3). Catalysed by glycerol-3-phosphate dehydrogenase: NI25_04155, NI25_15050, NI25_30885.
  D-Ribulose 5-phosphate <=> D-Xylulose 5-phosphate (R01529, EC 5.1.3.1). Catalysed by ribulose-phosphate 3-epimerase: NI25_31885.
  2-Polyprenyl-6-methoxy-1,4-benzoquinone <=> 2-Polyprenyl-3-methyl-6-methoxy-1,4-benzoquinone. 2-Polyprenyl-6-methoxy-1,4-benzoquinone + S-Adenosyl-L-methionine <=> 2-Polyprenyl-3-methyl-6-methoxy-1,4-benzoquinone + S-Adenosyl-L-homocysteine (R08774). Catalysed by demethylmenaquinone methyltransferase / 2-methoxy-6-polyprenyl-1,4-benzoquinol methylase: NI25_16295.
  D-Fructose 6-phosphate <=> D-Fructose 1,6-bisphosphate. ATP + D-Fructose 6-phosphate <=> ADP + D-Fructose 1,6-bisphosphate (R00756, EC 2.7.1.11). Catalysed by ATP-dependent phosphofructokinase / diphosphate-dependent phosphofructokinase: NI25_12125, NI25_28580, NI25_33180.
  D-Fructose 1,6-bisphosphate <=> Glycerone phosphate + D-Glyceraldehyde 3-phosphate (R01068, EC 4.1.2.13). Catalysed by fructose-bisphosphate aldolase, class II: NI25_17915, NI25_33965.
  D-Glyceraldehyde 3-phosphate <=> Glycerone phosphate (R01015, EC 5.3.1.1). Catalysed by triosephosphate isomerase (TIM): NI25_01445, NI25_29440.
  D-Glyceraldehyde 3-phosphate <=> 3-Phospho-D-glyceroyl phosphate. D-Glyceraldehyde 3-phosphate + Orthophosphate + NAD+ <=> 3-Phospho-D-glyceroyl phosphate + NADH + H+ (R01061, EC 1.2.1.12). Catalysed by glyceraldehyde 3-phosphate dehydrogenase (phosphorylating): NI25_29430, NI25_34240, NI25_35775.
  D-Glyceraldehyde 3-phosphate + D-Fructose 6-phosphate <=> D-Erythrose 4-phosphate + D-Xylulose 5-phosphate. D-Fructose 6-phosphate + D-Glyceraldehyde 3-phosphate <=> D-Erythrose 4-phosphate + D-Xylulose 5-phosphate (R01067, EC 2.2.1.1). Catalysed by transketolase: NI25_05065, NI25_05910, NI25_24475, NI25_29520.
  D-Glyceraldehyde 3-phosphate + Sedoheptulose 7-phosphate <=> D-Xylulose 5-phosphate + D-Ribose 5-phosphate. Sedoheptulose 7-phosphate + D-Glyceraldehyde 3-phosphate <=> D-Ribose 5-phosphate + D-Xylulose 5-phosphate (R01641, EC 2.2.1.1). Catalysed by transketolase: NI25_05065, NI25_05910, NI25_24475, NI25_29520.
  D-Ribose 5-phosphate <=> 5-Phospho-alpha-D-ribose 1-diphosphate. ATP + D-Ribose 5-phosphate <=> AMP + 5-Phospho-alpha-D-ribose 1-diphosphate (R01049, EC 2.7.6.1). Catalysed by ribose-phosphate pyrophosphokinase: NI25_02565, NI25_23175.
  D-Ribose 5-phosphate <=> D-Ribulose 5-phosphate (R01056, EC 5.3.1.6). Catalysed by ribose 5-phosphate isomerase B: NI25_01450, NI25_25845, NI25_33130.
  D-Glyceraldehyde 3-phosphate + Sedoheptulose 7-phosphate <=> D-Erythrose 4-phosphate + D-Fructose 6-phosphate. Sedoheptulose 7-phosphate + D-Glyceraldehyde 3-phosphate <=> D-Erythrose 4-phosphate + D-Fructose 6-phosphate (R08575, EC 2.2.1.2). Catalysed by transaldolase: NI25_05070, NI25_29515.
  D-Fructose 6-phosphate <=> D-Fructose 1,6-bisphosphate. D-Fructose 1,6-bisphosphate + H2O <=> D-Fructose 6-phosphate + Orthophosphate (R00762, EC 3.1.3.11). Catalysed by fructose-1,6-bisphosphatase II: NI25_13780.
  D-Fructose 6-phosphate <=> D-Fructose 1,6-bisphosphate. Diphosphate + D-Fructose 6-phosphate <=> Orthophosphate + D-Fructose 1,6-bisphosphate (R00764, EC 2.7.1.90). Catalysed by ATP-dependent phosphofructokinase / diphosphate-dependent phosphofructokinase: NI25_12125, NI25_28580, NI25_33180.
  NDP-2-amino-4-oxo-2,6-dideoxy-D-galactose <=> NDP-2-amino-2,6-dideoxy-D-galactose (R11433). Catalysed by NDP-hexose 4-ketoreductase: NI25_13295.
  L-2-Aminoadipate <=> 2-Oxoadipate. L-2-Aminoadipate + 2-Oxoglutarate <=> 2-Oxoadipate + L-Glutamate (R01939, EC 2.6.1.39). Catalysed by 2-aminoadipate transaminase: NI25_16680.
  2-Oxoadipate <=> Glutaryl-CoA. 2-Oxoadipate + CoA + NAD+ <=> Glutaryl-CoA + CO2 + NADH + H+ (R01933, EC 1.2.1.-). Catalysed by dihydrolipoyl dehydrogenase: NI25_28270.
  Glutaryl-CoA <=> Crotonoyl-CoA. Glutaryl-CoA + Electron-transferring flavoprotein <=> Crotonoyl-CoA + Reduced electron-transferring flavoprotein + CO2 (R02488, EC 1.3.8.6). Catalysed by glutaryl-CoA dehydrogenase: NI25_30470.
  Deacetylcephalosporin C <=> Cephalosporin C. Cephalosporin C + H2O <=> Deacetylcephalosporin C + Acetate (R03062, EC 3.1.1.41). Catalysed by cephalosporin-C deacetylase: NI25_34215, NI25_34320.
  Cephalosporin C <=> (7R)-7-(5-Carboxy-5-oxopentanoyl)aminocephalosporinate. Cephalosporin C + H2O + Oxygen <=> (7R)-7-(5-Carboxy-5-oxopentanoyl)aminocephalosporinate + Ammonia + Hydrogen peroxide (R07400, EC 1.4.3.3). Catalysed by D-amino-acid oxidase: NI25_04725.
  1-Deoxypentalenate <=> Pentalenate. 1-Deoxypentalenate + Reduced ferredoxin + Oxygen <=> Pentalenate + Oxidized ferredoxin + H2O (R10158, EC 1.14.15.11). Catalysed by pentalenic acid synthase: NI25_02520.
  Indole <=> L-Tryptophan. L-Serine + Indole <=> L-Tryptophan + H2O (R00674, EC 4.2.1.20). Catalysed by tryptophan synthase alpha chain: NI25_28985; tryptophan synthase beta chain: NI25_28980.
  L-Arginine <=> L-Citrulline. L-Arginine + H2O <=> L-Citrulline + Ammonia (R00552, EC 3.5.3.6). Catalysed by arginine deiminase: NI25_01595, NI25_09525.
  L-Arginine <=> Agmatine. L-Arginine <=> Agmatine + CO2 (R00566, EC 4.1.1.19). Catalysed by arginine decarboxylase: NI25_34415; arginine decarboxylase: NI25_34885.
  Agmatine <=> N-Carbamoylputrescine. Agmatine + H2O <=> N-Carbamoylputrescine + Ammonia (R01416, EC 3.5.3.12). Catalysed by agmatine deiminase: NI25_11585.
  Propanoyl-CoA <=> (S)-Methylmalonyl-CoA. ATP + Propanoyl-CoA + HCO3- <=> ADP + Orthophosphate + (S)-Methylmalonyl-CoA (R01859, EC 6.4.1.3). Catalysed by acetyl-CoA/propionyl-CoA/long-chain acyl-CoA carboxylase, biotin carboxylase, biotin carboxyl carrier protein: NI25_14300, NI25_18935; propionyl-CoA/long-chain acyl-CoA carboxylase carboxyl transferase subunit: NI25_14280; acyl-CoA carboxylase epsilon subunit: NI25_14285.
  Prephenate <=> 3-(4-Hydroxyphenyl)pyruvate. Prephenate + NAD+ <=> 3-(4-Hydroxyphenyl)pyruvate + CO2 + NADH + H+ (R01728, EC 1.3.1.12). Catalysed by prephenate dehydrogenase: NI25_30415.
  Demethylphosphinothricin <=> N-Acetyldemethylphosphinothricin. Demethylphosphinothricin + Acetyl-CoA <=> N-Acetyldemethylphosphinothricin + CoA (R08871, EC 2.3.1.183). Catalysed by phosphinothricin acetyltransferase: NI25_22705.
  N-Acetylphosphinothricin <=> L-Phosphinothricin. Acetyl-CoA + L-Phosphinothricin <=> CoA + N-Acetylphosphinothricin (R08938, EC 2.3.1.183). Catalysed by phosphinothricin acetyltransferase: NI25_22705.
  Isocitrate <=> Oxalosuccinate. Isocitrate + NADP+ <=> Oxalosuccinate + NADPH + H+ (R01899, EC 1.1.1.42). Catalysed by isocitrate dehydrogenase: NI25_04180.
  Oxalosuccinate <=> 2-Oxoglutarate. Oxalosuccinate <=> 2-Oxoglutarate + CO2 (R00268, EC 1.1.1.42). Catalysed by isocitrate dehydrogenase: NI25_04180.
  (S)-Malate <=> Fumarate. (S)-Malate <=> Fumarate + H2O (R01082, EC 4.2.1.2). Catalysed by fumarate hydratase, class I: NI25_13795; fumarate hydratase, class II: aspA (NI25_13805).
  D-Glucose 1-phosphate <=> alpha-D-Glucose 6-phosphate (R00959, EC 5.4.2.2). Catalysed by phosphoglucomutase: NI25_35495.
  alpha-D-Glucose 6-phosphate <=> beta-D-Glucose 6-phosphate (R02739, EC 5.3.1.9). Catalysed by glucose-6-phosphate isomerase: NI25_05085, NI25_29455.
  beta-D-Glucose 6-phosphate <=> D-Glucono-1,5-lactone 6-phosphate. beta-D-Glucose 6-phosphate + NADP+ <=> D-Glucono-1,5-lactone 6-phosphate + NADPH + H+ (R02736, EC 1.1.1.363, 1.1.1.49). Catalysed by glucose-6-phosphate 1-dehydrogenase: NI25_05075, NI25_29510.
  D-Glucono-1,5-lactone 6-phosphate <=> 6-Phospho-D-gluconate. D-Glucono-1,5-lactone 6-phosphate + H2O <=> 6-Phospho-D-gluconate (R02035, EC 3.1.1.31). Catalysed by 6-phosphogluconolactonase: NI25_29500; 6-phosphogluconolactonase: NI25_02640.
  6-Phospho-D-gluconate <=> D-Ribulose 5-phosphate. 6-Phospho-D-gluconate + NADP+ <=> D-Ribulose 5-phosphate + CO2 + NADPH + H+ (R01528, EC 1.1.1.44). Catalysed by 6-phosphogluconate dehydrogenase: NI25_03420, NI25_05090, NI25_19195.
  6-Phospho-D-gluconate <=> D-Ribulose 5-phosphate. 6-Phospho-D-gluconate + NAD+ <=> D-Ribulose 5-phosphate + CO2 + NADH + H+ (R10221, EC 1.1.1.343). Catalysed by 6-phosphogluconate dehydrogenase: NI25_03420, NI25_05090, NI25_19195.
  beta-D-Glucose 6-phosphate <=> D-Glucono-1,5-lactone 6-phosphate. beta-D-Glucose 6-phosphate + NAD+ <=> D-Glucono-1,5-lactone 6-phosphate + NADH + H+ (R10907, EC 1.1.1.363). Catalysed by glucose-6-phosphate 1-dehydrogenase: NI25_05075, NI25_29510.
  alpha-D-Glucose 6-phosphate <=> beta-D-Fructose 6-phosphate (R02740, EC 5.3.1.9). Catalysed by glucose-6-phosphate isomerase: NI25_05085, NI25_29455.
  alpha-D-Glucose 6-phosphate <=> D-Fructose 6-phosphate (R13199, EC 5.3.1.9). Catalysed by glucose-6-phosphate isomerase: NI25_05085, NI25_29455.
  D-Glucose 1-phosphate <=> D-Glucose 6-phosphate (R08639, EC 5.4.2.2). Catalysed by phosphoglucomutase: NI25_35495.
  D-Glucose 6-phosphate <=> D-Glucose. ATP + D-Glucose <=> ADP + D-Glucose 6-phosphate (R00299, EC 2.7.1.2). Catalysed by glucokinase: NI25_07990, NI25_08820, NI25_21750, NI25_28545, NI25_33800, NI25_34230.
  D-Gluconic acid <=> 6-Phospho-D-gluconate. ATP + D-Gluconic acid <=> ADP + 6-Phospho-D-gluconate (R01737, EC 2.7.1.12). Catalysed by gluconokinase: NI25_30790.
  D-Glucose 6-phosphate <=> D-Fructose 6-phosphate (R00771, EC 5.3.1.9). Catalysed by glucose-6-phosphate isomerase: NI25_05085, NI25_29455.
  D-Glucose 6-phosphate <=> 1D-myo-Inositol 3-phosphate (R07324, EC 5.5.1.4). Catalysed by myo-inositol-1-phosphate synthase: NI25_05535, NI25_19305.
  1D-myo-Inositol 3-phosphate <=> myo-Inositol. 1D-myo-Inositol 3-phosphate + H2O <=> myo-Inositol + Orthophosphate (R01187, EC 3.1.3.25). Catalysed by myo-inositol-1(or 4)-monophosphatase: NI25_01035, NI25_09925.
  myo-Inositol <=> 2,4,6/3,5-Pentahydroxycyclohexanone. myo-Inositol + NAD+ <=> 2,4,6/3,5-Pentahydroxycyclohexanone + NADH + H+ (R01183, EC 1.1.1.18). Catalysed by myo-inositol 2-dehydrogenase / D-chiro-inositol 1-dehydrogenase: NI25_04260, NI25_08015, NI25_34615.
  Starch <=> D-Glucose 1-phosphate. Starch + Orthophosphate <=> Amylose + D-Glucose 1-phosphate (R02111, EC 2.4.1.1). Catalysed by glycogen phosphorylase: NI25_12005; 4-alpha-glucanotransferase: NI25_25710.
  Starch <=> Maltose + Dextrin. Starch <=> Dextrin + Maltose (R02112, EC 3.2.1.1). Catalysed by alpha-amylase: NI25_04090; maltose alpha-D-glucosyltransferase / alpha-amylase: NI25_12015, NI25_35005.
  Maltodextrin <=> Maltose. Maltodextrin + H2O <=> Maltose (R11262, EC 3.2.1.1). Catalysed by alpha-amylase: NI25_04090; maltose alpha-D-glucosyltransferase / alpha-amylase: NI25_12015, NI25_35005.
  alpha,alpha-Trehalose <=> D-Glucose. alpha,alpha-Trehalose + Orthophosphate <=> D-Glucose + beta-D-Glucose 1-phosphate (R02727, EC 2.4.1.64). Catalysed by alpha,alpha-trehalose phosphorylase: NI25_02250.
  O-Succinyl-L-homoserine <=> Succinate + L-Cystathionine. O-Succinyl-L-homoserine + L-Cysteine <=> L-Cystathionine + Succinate (R03260, EC 2.5.1.48). Catalysed by cystathionine gamma-synthase: NI25_14125.
  Succinate <=> Succinyl-CoA. ATP + Succinate + CoA <=> ADP + Orthophosphate + Succinyl-CoA (R00405, EC 6.2.1.5). Catalysed by succinyl-CoA synthetase alpha subunit: NI25_05470, NI25_14885; succinyl-CoA synthetase beta subunit: NI25_05475, NI25_14890.
  Succinate <=> Fumarate. Quinone + Succinate <=> Hydroquinone + Fumarate (R02164, EC 1.3.5.1). Catalysed by succinate dehydrogenase flavoprotein subunit: sdhA (NI25_03205), sdhA (NI25_13630), NI25_14670; succinate dehydrogenase iron-sulfur subunit: NI25_03200, NI25_13635, NI25_14675; succinate dehydrogenase cytochrome b subunit: NI25_03210, NI25_14660; succinate dehydrogenase membrane anchor subunit: NI25_14665.
  L-Threonine <=> Glycine. L-Threonine <=> Glycine + Acetaldehyde (R00751, EC 4.1.2.48). Catalysed by threonine aldolase: NI25_33750.
  L-Threonine <=> 2-Oxobutanoate. L-Threonine <=> 2-Oxobutanoate + Ammonia (R00996, EC 4.3.1.19). Catalysed by threonine dehydratase: NI25_14105, NI25_34795.
  gamma-Carotene <=> Chlorobactene. gamma-Carotene + 2 Acceptor <=> Chlorobactene + 2 Reduced acceptor (R07541, EC 1.3.99.39). Catalysed by carotenoid phi-ring synthase / carotenoid chi-ring synthase: NI25_03600, NI25_35260.
  dTDP-4-oxo-2-deoxy-alpha-D-pentos-2-ene <=> dTDP-4-oxo-2-deoxy-beta-L-xylose. dTDP-4-oxo-2-deoxy-alpha-D-pentos-2-ene + NADPH + H+ <=> dTDP-4-oxo-2-deoxy-beta-L-xylose + NADP+ (R11474, EC 1.1.1.-). Catalysed by NDP-hexose C3-ketoreductase / dTDP-4-oxo-2-deoxy-alpha-D-pentos-2-ene 2,3-reductase: NI25_08110.
  Penicillin <=> 6-Aminopenicillanate. Penicillin + H2O <=> Carboxylate + 6-Aminopenicillanate (R02170, EC 3.5.1.11). Catalysed by penicillin G amidase: NI25_19895, NI25_22790.
  Penicillin <=> Penicilloic acid. Penicillin + H2O <=> Penicilloic acid (R06363, EC 3.5.2.6). Catalysed by beta-lactamase class A: NI25_18515.
  Fe-coproporphyrin III <=> Coproporphyrin III. Fe-coproporphyrin III + 2 H+ <=> Coproporphyrin III + Fe2+ (R11329, EC 4.99.1.9). Catalysed by protoporphyrin/coproporphyrin ferrochelatase: NI25_09930.
  Aminofructose 6-phosphate <=> Iminoerythrose 4-phosphate. Aminofructose 6-phosphate + D-Ribose 5-phosphate <=> Iminoerythrose 4-phosphate + Sedoheptulose 7-phosphate (R06590, EC 2.2.1.1). Catalysed by transketolase: NI25_05065, NI25_05910, NI25_24475, NI25_29520.
  AMP <=> ADP. ATP + AMP <=> 2 ADP (R00127, EC 2.7.4.3). Catalysed by adenylate kinase: NI25_15330.
  IMP <=> 1-(5'-Phosphoribosyl)-5-formamido-4-imidazolecarboxamide. IMP + H2O <=> 1-(5'-Phosphoribosyl)-5-formamido-4-imidazolecarboxamide (R01127, EC 3.5.4.10). Catalysed by phosphoribosylaminoimidazolecarboxamide formyltransferase / IMP cyclohydrolase: purH (NI25_14860).
  IMP <=> Xanthosine 5'-phosphate. IMP + NAD+ + H2O <=> Xanthosine 5'-phosphate + NADH + H+ (R01130, EC 1.1.1.205). Catalysed by IMP dehydrogenase: NI25_15060, NI25_15065.
  Xanthosine 5'-phosphate <=> Xanthine. Xanthosine 5'-phosphate + Diphosphate <=> Xanthine + 5-Phospho-alpha-D-ribose 1-diphosphate (R02142, EC 2.4.2.8). Catalysed by hypoxanthine phosphoribosyltransferase: NI25_17160.
  Xanthosine 5'-phosphate <=> Xanthosine. Xanthosine 5'-phosphate + H2O <=> Xanthosine + Orthophosphate (R02719, EC 3.1.3.5). Catalysed by 5'-nucleotidase: NI25_21140; 5'-nucleotidase: NI25_24570.
  Xanthosine <=> Xanthine. Xanthosine + Orthophosphate <=> Xanthine + alpha-D-Ribose 1-phosphate (R02297, EC 2.4.2.1). Catalysed by purine-nucleoside phosphorylase: NI25_14320.
  Sulfate <=> Adenylyl sulfate. ATP + Sulfate <=> Diphosphate + Adenylyl sulfate (R00529, EC 2.7.7.4). Catalysed by sulfate adenylyltransferase subunit 1: NI25_08875; sulfate adenylyltransferase subunit 2: NI25_08870.
  L-Asparagine <=> L-Aspartate. ATP + L-Aspartate + L-Glutamine + H2O <=> AMP + Diphosphate + L-Asparagine + L-Glutamate (R00578, EC 6.3.5.4). Catalysed by asparagine synthase (glutamine-hydrolysing): NI25_00660, NI25_04330, NI25_20570.
  Ethanol <=> Acetaldehyde. Ethanol + NADP+ <=> Acetaldehyde + NADPH + H+ (R00746, EC 1.1.1.2). Catalysed by alcohol dehydrogenase (NADP+): NI25_14200, NI25_21680.
  Ethanol <=> Acetaldehyde. Ethanol + NAD+ <=> Acetaldehyde + NADH + H+ (R00754, EC 1.1.1.1). Catalysed by S-(hydroxymethyl)glutathione dehydrogenase / alcohol dehydrogenase: NI25_30655; acetaldehyde dehydrogenase / alcohol dehydrogenase: NI25_03730; alcohol dehydrogenase, propanol-preferring: NI25_03665, NI25_35120.
  5-Phosphoribosylamine <=> 5-Phospho-alpha-D-ribose 1-diphosphate. 5-Phosphoribosylamine + Diphosphate + L-Glutamate <=> L-Glutamine + 5-Phospho-alpha-D-ribose 1-diphosphate + H2O (R01072, EC 2.4.2.14). Catalysed by amidophosphoribosyltransferase: NI25_20150.
  L-Leucine <=> 4-Methyl-2-oxopentanoate. L-Leucine + 2-Oxoglutarate <=> 4-Methyl-2-oxopentanoate + L-Glutamate (R01090, EC 2.6.1.42). Catalysed by branched-chain amino acid aminotransferase: NI25_11605, NI25_31465.
  Butanoyl-CoA <=> Crotonoyl-CoA. Butanoyl-CoA + FAD <=> FADH2 + Crotonoyl-CoA (R01175, EC 1.3.8.7). Catalysed by acyl-CoA dehydrogenase: NI25_09480, NI25_30735.
  alpha-D-Glucose <=> beta-D-Glucose (R01602, EC 5.1.3.3). Catalysed by aldose 1-epimerase: NI25_17925, NI25_27060, NI25_27125.
  beta-D-Glucose <=> beta-D-Glucose 6-phosphate. ATP + beta-D-Glucose <=> ADP + beta-D-Glucose 6-phosphate (R01600, EC 2.7.1.2). Catalysed by glucokinase: NI25_07990, NI25_08820, NI25_21750, NI25_28545, NI25_33800, NI25_34230.
  beta-D-Glucose <=> beta-D-Glucose 6-phosphate. Polyphosphate + beta-D-Glucose <=> Polyphosphate + beta-D-Glucose 6-phosphate (R02187, EC 2.7.1.63). Catalysed by polyphosphate glucokinase: NI25_13740.
  Apo-[acyl-carrier protein] <=> Acyl-carrier protein. CoA + Apo-[acyl-carrier protein] <=> Adenosine 3',5'-bisphosphate + Acyl-carrier protein (R01625, EC 2.7.8.7). Catalysed by holo-[acyl-carrier protein] synthase: NI25_15225; enterobactin synthetase component D / holo-[acyl-carrier protein] synthase: NI25_05015.
  alpha-D-Glucose <=> alpha-D-Glucose 6-phosphate. ATP + alpha-D-Glucose <=> ADP + alpha-D-Glucose 6-phosphate (R01786, EC 2.7.1.2). Catalysed by glucokinase: NI25_07990, NI25_08820, NI25_21750, NI25_28545, NI25_33800, NI25_34230.
  (S)-3-Hydroxybutanoyl-CoA <=> Acetoacetyl-CoA. (S)-3-Hydroxybutanoyl-CoA + NAD+ <=> Acetoacetyl-CoA + NADH + H+ (R01975, EC 1.1.1.35). Catalysed by 3-hydroxyacyl-CoA dehydrogenase / enoyl-CoA hydratase / 3-hydroxybutyryl-CoA epimerase: NI25_04755.
  alpha-D-Glucose <=> alpha-D-Glucose 6-phosphate. Polyphosphate + alpha-D-Glucose <=> Polyphosphate + alpha-D-Glucose 6-phosphate (R02189, EC 2.7.1.63). Catalysed by polyphosphate glucokinase: NI25_13740.
  N-Acetylornithine <=> N-Acetyl-L-glutamate 5-semialdehyde. N-Acetylornithine + 2-Oxoglutarate <=> N-Acetyl-L-glutamate 5-semialdehyde + L-Glutamate (R02283, EC 2.6.1.11). Catalysed by acetylornithine/N-succinyldiaminopimelate aminotransferase: NI25_31285.
  Prunasin <=> Mandelonitrile. Prunasin + H2O <=> Mandelonitrile + D-Glucose (R02558, EC 3.2.1.21). Catalysed by beta-glucosidase: NI25_00980, NI25_05390, NI25_10855; beta-glucosidase: NI25_05355, NI25_24860, NI25_26380, NI25_33885, NI25_35965.
  Long-chain alcohol <=> Wax ester. Long-chain acyl-CoA + Long-chain alcohol <=> CoA + Wax ester (R13459, EC 2.3.1.75). Catalysed by wax synthase / diacylglycerol O-acyltransferase: NI25_03380, NI25_32800.
  Prunasin <=> Amygdalin. Prunasin + D-Glucose <=> Amygdalin + H2O (R02985, EC 3.2.1.21). Catalysed by beta-glucosidase: NI25_00980, NI25_05390, NI25_10855; beta-glucosidase: NI25_05355, NI25_24860, NI25_26380, NI25_33885, NI25_35965.
  (S)-3-Hydroxybutanoyl-CoA <=> Crotonoyl-CoA. (S)-3-Hydroxybutanoyl-CoA <=> Crotonoyl-CoA + H2O (R03026, EC 4.2.1.17). Catalysed by enoyl-CoA hydratase: NI25_11930; 3-hydroxyacyl-CoA dehydrogenase / enoyl-CoA hydratase / 3-hydroxybutyryl-CoA epimerase: NI25_04755.
  (S)-2-Methylbutanoyl-CoA <=> 2-Methylbut-2-enoyl-CoA. (S)-2-Methylbutanoyl-CoA + Acceptor <=> 2-Methylbut-2-enoyl-CoA + Reduced acceptor (R03172, EC 1.3.8.5, 1.3.8.7). Catalysed by acyl-CoA dehydrogenase: NI25_09480, NI25_30735; short-chain 2-methylacyl-CoA dehydrogenase: NI25_24960.
  Links (S)-2-Methylbutanoyl-CoA and CoA. (S)-2-Methylbutanoyl-CoA + Enzyme N6-(dihydrolipoyl)lysine <=> CoA + [Dihydrolipoyllysine-residue (2-methylpropanoyl)transferase] S-(2-methylbutanoyl)dihydrolipoyllysine (R03174, EC 2.3.1.168). Catalysed by 2-oxoisovalerate dehydrogenase E2 component (dihydrolipoyl transacylase): NI25_18700, NI25_18775.
  5-Phosphoribosylamine <=> 5'-Phosphoribosylglycinamide. ATP + 5-Phosphoribosylamine + Glycine <=> ADP + Orthophosphate + 5'-Phosphoribosylglycinamide (R04144, EC 6.3.4.13). Catalysed by phosphoribosylamine---glycine ligase: NI25_20050.
  5'-Phosphoribosylglycinamide <=> 5'-Phosphoribosyl-N-formylglycinamide. 10-Formyltetrahydrofolate + 5'-Phosphoribosylglycinamide <=> Tetrahydrofolate + 5'-Phosphoribosyl-N-formylglycinamide (R04325, EC 2.1.2.2). Catalysed by phosphoribosylglycinamide formyltransferase 1: NI25_14865.
  5'-Phosphoribosyl-N-formylglycinamide <=> 2-(Formamido)-N1-(5'-phosphoribosyl)acetamidine. ATP + 5'-Phosphoribosyl-N-formylglycinamide + L-Glutamine + H2O <=> ADP + Orthophosphate + 2-(Formamido)-N1-(5'-phosphoribosyl)acetamidine + L-Glutamate (R04463, EC 6.3.5.3). Catalysed by phosphoribosylformylglycinamidine synthase subunit PurS: NI25_20110; phosphoribosylformylglycinamidine synthase subunit PurQ / glutaminase: NI25_20115; phosphoribosylformylglycinamidine synthase subunit PurL: NI25_20120.
  2-(Formamido)-N1-(5'-phosphoribosyl)acetamidine <=> Aminoimidazole ribotide. ATP + 2-(Formamido)-N1-(5'-phosphoribosyl)acetamidine <=> ADP + Orthophosphate + Aminoimidazole ribotide (R04208, EC 6.3.3.1). Catalysed by phosphoribosylformylglycinamidine cyclo-ligase: NI25_20155.
  Aminoimidazole ribotide <=> 5-Carboxyamino-1-(5-phospho-D-ribosyl)imidazole. ATP + Aminoimidazole ribotide + HCO3- <=> ADP + Orthophosphate + 5-Carboxyamino-1-(5-phospho-D-ribosyl)imidazole (R07404, EC 6.3.4.18). Catalysed by 5-(carboxyamino)imidazole ribonucleotide synthase: NI25_23495.
  5-Carboxyamino-1-(5-phospho-D-ribosyl)imidazole <=> 1-(5-Phospho-D-ribosyl)-5-amino-4-imidazolecarboxylate (R07405, EC 5.4.99.18). Catalysed by 5-(carboxyamino)imidazole ribonucleotide mutase: NI25_23500.
  1-(5-Phospho-D-ribosyl)-5-amino-4-imidazolecarboxylate <=> 1-(5'-Phosphoribosyl)-5-amino-4-(N-succinocarboxamide)-imidazole. ATP + 1-(5-Phospho-D-ribosyl)-5-amino-4-imidazolecarboxylate + L-Aspartate <=> ADP + Orthophosphate + 1-(5'-Phosphoribosyl)-5-amino-4-(N-succinocarboxamide)-imidazole (R04591, EC 6.3.2.6). Catalysed by phosphoribosylaminoimidazole-succinocarboxamide synthase: NI25_20065.
  1-(5'-Phosphoribosyl)-5-amino-4-(N-succinocarboxamide)-imidazole <=> 1-(5'-Phosphoribosyl)-5-amino-4-imidazolecarboxamide. 1-(5'-Phosphoribosyl)-5-amino-4-(N-succinocarboxamide)-imidazole <=> Fumarate + 1-(5'-Phosphoribosyl)-5-amino-4-imidazolecarboxamide (R04559, EC 4.3.2.2). Catalysed by adenylosuccinate lyase: NI25_32985.
  1-(5'-Phosphoribosyl)-5-amino-4-imidazolecarboxamide <=> 1-(5'-Phosphoribosyl)-5-formamido-4-imidazolecarboxamide. 10-Formyltetrahydrofolate + 1-(5'-Phosphoribosyl)-5-amino-4-imidazolecarboxamide <=> Tetrahydrofolate + 1-(5'-Phosphoribosyl)-5-formamido-4-imidazolecarboxamide (R04560, EC 2.1.2.3). Catalysed by phosphoribosylaminoimidazolecarboxamide formyltransferase / IMP cyclohydrolase: purH.
  (2S,3S)-3-Hydroxy-2-methylbutanoyl-CoA <=> 2-Methylacetoacetyl-CoA. (2S,3S)-3-Hydroxy-2-methylbutanoyl-CoA + NAD+ <=> 2-Methylacetoacetyl-CoA + NADH + H+ (R04203, EC 1.1.1.35). Catalysed by 3-hydroxyacyl-CoA dehydrogenase / enoyl-CoA hydratase / 3-hydroxybutyryl-CoA epimerase: NI25_04755.
  (2S,3S)-3-Hydroxy-2-methylbutanoyl-CoA <=> 2-Methylbut-2-enoyl-CoA. (2S,3S)-3-Hydroxy-2-methylbutanoyl-CoA <=> 2-Methylbut-2-enoyl-CoA + H2O (R04204, EC 4.2.1.17). Catalysed by enoyl-CoA hydratase: NI25_11930; 3-hydroxyacyl-CoA dehydrogenase / enoyl-CoA hydratase / 3-hydroxybutyryl-CoA epimerase: NI25_04755.
  2-Octaprenyl-6-methoxy-1,4-benzoquinone <=> 2-Octaprenyl-3-methyl-6-methoxy-1,4-benzoquinone. 2-Octaprenyl-6-methoxy-1,4-benzoquinone + S-Adenosyl-L-methionine <=> 2-Octaprenyl-3-methyl-6-methoxy-1,4-benzoquinone + S-Adenosyl-L-homocysteine (R04990). Catalysed by demethylmenaquinone methyltransferase / 2-methoxy-6-polyprenyl-1,4-benzoquinol methylase: NI25_16295.
  Diplopterol <=> Squalene. Squalene + H2O <=> Diplopterol (R07323, EC 4.2.1.129). Catalysed by squalene-hopene/tetraprenyl-beta-curcumene cyclase: NI25_04620.
  Butanoyl-CoA <=> Crotonoyl-CoA. Butanoyl-CoA + NADP+ <=> Crotonoyl-CoA + NADPH + H+ (R09738, EC 1.3.1.86). Catalysed by crotonyl-CoA reductase: NI25_06035.
  dTDP-6-deoxy-beta-L-talose <=> dTDP-L-rhamnose (R10279, EC 5.1.3.25). Catalysed by dTDP-L-rhamnose 4-epimerase: NI25_18390.
  Very-long-chain acyl-CoA <=> Very-long-chain alpha-carboxyacyl-CoA. ATP + Very-long-chain acyl-CoA + HCO3- <=> ADP + Orthophosphate + Very-long-chain alpha-carboxyacyl-CoA (R13256, EC 6.4.1.-). Catalysed by acetyl-CoA/propionyl-CoA/long-chain acyl-CoA carboxylase, biotin carboxylase, biotin carboxyl carrier protein: NI25_14300, NI25_18935; propionyl-CoA/long-chain acyl-CoA carboxylase carboxyl transferase subunit: NI25_14280; acyl-CoA carboxylase epsilon subunit: NI25_14285.
  Bilirubin <=> Biliverdin. Bilirubin + Oxidised coenzyme F420-(gamma-Glu)n <=> Biliverdin + Reduced coenzyme F420-(gamma-Glu)n (R12481, EC 1.3.98.-). Catalysed by F420H(2)-dependent biliverdin reductase: NI25_02835.
  Links Very-long-chain acyl-[acyl-carrier protein] and Very-long-chain trans-2-enoyl-[acyl-carrier protein]. Very-long-chain acyl-[acyl-carrier protein] + NAD+ <=> Very-long-chain trans-2-enoyl-[acyl-carrier protein] + NADH + H+ (R13265, EC 1.3.1.118). Catalysed by meromycolic acid enoyl-[acyl-carrier protein] reductase: NI25_30140.
  Trehalose monomycolate <=> Trehalose dimycolate + alpha,alpha-Trehalose. 2 Trehalose monomycolate <=> alpha,alpha-Trehalose + Trehalose dimycolate (R13277, EC 2.3.1.122). Catalysed by diacylglycerol O-acyltransferase / trehalose O-mycolyltransferase / mycolyltransferase Ag85: NI25_05335.
  UDP-glucose <=> D-Glucose 1-phosphate. UTP + D-Glucose 1-phosphate <=> Diphosphate + UDP-glucose (R00289, EC 2.7.7.9). Catalysed by UTP--glucose-1-phosphate uridylyltransferase: NI25_22800.
  D-Fructose <=> D-Fructose 6-phosphate. ATP + D-Fructose <=> ADP + D-Fructose 6-phosphate (R00760, EC 2.7.1.4). Catalysed by fructokinase: NI25_29385.
  Sucrose <=> D-Fructose. Sucrose + H2O <=> D-Fructose + D-Glucose (R00801, EC 3.2.1.20). Catalysed by alpha-glucosidase: NI25_04130, NI25_18540, NI25_28020, NI25_29480, NI25_32220.
  UDP-glucose <=> alpha,alpha'-Trehalose 6-phosphate. UDP-glucose + alpha-D-Glucose 6-phosphate <=> UDP + alpha,alpha'-Trehalose 6-phosphate (R02737, EC 2.4.1.15). Catalysed by trehalose 6-phosphate synthase: NI25_21775.
  alpha,alpha'-Trehalose 6-phosphate <=> alpha,alpha-Trehalose. alpha,alpha'-Trehalose 6-phosphate + H2O <=> alpha,alpha-Trehalose + Orthophosphate (R02778, EC 3.1.3.12). Catalysed by trehalose 6-phosphate phosphatase: NI25_21765.
  (S)-3-Methyl-2-oxopentanoic acid + Enzyme N6-(lipoyl)lysine <=> [Dihydrolipoyllysine-residue (2-methylpropanoyl)transferase] S-(2-methylbutanoyl)dihydrolipoyllysine + CO2 (R04225, EC 1.2.4.4). Catalysed by 2-oxoisovalerate dehydrogenase E1 component subunit alpha: NI25_18710, NI25_18785; 2-oxoisovalerate dehydrogenase E1 component subunit beta: NI25_18705, NI25_18780.
  Prephytoene diphosphate <=> all-trans-Phytoene + Diphosphate (R07270, EC 2.5.1.32). Catalysed by 15-cis-phytoene synthase: NI25_03590, NI25_04635, NI25_35280.
  Enzyme N6-(dihydrolipoyl)lysine + NAD+ <=> Enzyme N6-(lipoyl)lysine + NADH + H+ (R07618, EC 1.8.1.4). Catalysed by dihydrolipoyl dehydrogenase: NI25_28270.
  Long-chain acyl-[acyl-carrier protein] + NAD+ <=> Long-chain trans-2-enoyl-[acyl-carrier protein] + NADH + H+ (R13261, EC 1.3.1.118). Catalysed by meromycolic acid enoyl-[acyl-carrier protein] reductase: NI25_30140.

[Other genes on the map]
  NI25_07315: nitric oxide synthase oxygenase [K00491; EC 1.14.14.47]
  NI25_03715: pyruvate phosphate dikinase [K01006; EC 2.7.9.1]
  NI25_26560: pyruvate phosphate dikinase [K01006; EC 2.7.9.1]
  NI25_01110: L-lysine 6-monooxygenase [K10531; EC 1.14.13.195, 1.14.13.196]

[Modules complete in this genome]
  Valine/isoleucine biosynthesis, pyruvate => valine / 2-oxobutanoate => isoleucine (M00019)
  C10-C20 isoprenoid biosynthesis, bacteria (M00364)
  C10-C20 isoprenoid biosynthesis, archaea (M00365)
  Histidine biosynthesis, PRPP => histidine (M00026)
  Pantothenate biosynthesis, valine/L-aspartate => pantothenate (M00119)
  Threonine biosynthesis, aspartate => homoserine => threonine (M00018)
  C5 isoprenoid biosynthesis, non-mevalonate pathway (M00096)
  Lycopene biosynthesis, geranylgeranyl-PP => lycopene (M00097)
  Leucine biosynthesis, 2-oxoisovalerate => 2-oxoisocaproate (M00432)
  Siroheme biosynthesis, glutamyl-tRNA => siroheme (M00846)
  Undecylprodigiosin biosynthesis, L-proline => undecylprodigiosin (M00838)
  Ornithine-ammonia cycle (M00978)
